L-glutamate biosynthesis I in an organism or community that the file does not name
Subsystem of gapseq_com (YunliEricHsieh/IMIC), a genome-scale metabolic model of an organism or community that the file does not name. It holds 3 reactions and 3 genes.
The model file names no subsystems; reactions are grouped by the subsystem or pathway that their identifiers have in BiGG, VMH, KEGG or MetaCyc, so a group may be only a fragment of its pathway.

1. L-Glutamate:NADP+ oxidoreductase (deaminating) (MNXR100086_c8)
   NADP-c0 + L-Glutamate-c0 + H2O-c0 => H+-c0 + 2-Oxoglutarate-c0 + NH3-c0 + NADPH-c0  (c 8)
   Genes: HLX50_21900

2. L-Glutamate:NADP+ oxidoreductase (deaminating) (MNXR100086_c8_r)
   H+-c0 + 2-Oxoglutarate-c0 + NH3-c0 + NADPH-c0 => NADP-c0 + L-Glutamate-c0 + H2O-c0  (c 8)
   Genes: HLX50_19095 or HLX50_22650

3. L-Glutamine amidohydrolase (MNXR100030_c8)
   L-Glutamine-c0 + H2O-c0 => NH3-c0 + L-Glutamate-c0  (c 8)

Genes: HLX50_21900, HLX50_19095, HLX50_22650